One subsystem of Gut microbiome atlas model msp_0437c, a genome-scale metabolic model of Actinomyces oris (metagenomic species pangenome msp_0437c): 13 reactions.
The model file names no subsystems; reactions are grouped by the subsystem or pathway that their identifiers have in BiGG, VMH, KEGG or MetaCyc, so a group may be only a fragment of its pathway.

1. 2,5-dioxopentanoate:NADP+ 5-oxidoreductase, EC 1.2.1.26
   H2O + NADP + 2,5-Dioxopentanoate => NADPH + 2-Oxoglutarate + 2 H+  (cytosol)

2. UTP:alpha-D-glucose-1-phosphate uridylyltransferase, EC 2.7.7.9
   UTP + Glucose-1-phosphate <=> PPi + UDP-glucose  (cytosol)

3. UDPglucose:NAD+ oxidoreductase, EC 1.1.1.22
   H2O + 2 NAD + UDP-glucose => 2 NADH + 3 H+ + UDPglucuronate  (cytosol)

4. UDPglucuronate beta-D-glucuronosyltransferase (acceptor-unspecific), EC 2.4.1.17
   UDPglucuronate + ROH <=> UDP + Glucuronide  (cytosol)

5. beta-D-Glucuronoside glucuronosohydrolase, EC 3.2.1.31
   H2O + Glucuronide => Alcohol + Glucuronate  (cytosol)

6. D-xylose:NADP+ 1-oxidoreductase, EC 1.1.1.179
   NADP + Xylose <=> NADPH + H+ + D-Xylonolactone  (cytosol)

7. ATP:D-xylulose 5-phosphotransferase, EC 2.7.1.17
   ATP + D-Lyxulose => ADP + D-Xylulose5-phosphate  (cytosol)

8. L-Arabitol:NAD+ 1-oxidoreductase, EC 1.1.1.21
   NADH + H+ + L-Arabinose => NAD + L-Lyxitol  (cytosol)

9. L-Arabitol:NADP+ 1-oxidoreductase, EC 1.1.1.21
   NADPH + H+ + L-Arabinose => NADP + L-Lyxitol  (cytosol)

10. ATP:L-rhamnulose 1-phosphotransferase, EC 2.7.1.5
   ATP + L-Lyxulose <=> ADP + L-Xylulose 1-phosphate  (cytosol)

11. D-Altronate:NAD+ 3-oxidoreductase, EC 1.1.1.58
   NAD + D-Altronate <=> NADH + H+ + D-Tagaturonate  (cytosol)

12. D-arabinitol:NADP+ oxidoreductase, EC 1.1.1.287
   NADPH + H+ + D-Lyxulose => NADP + D-Lyxitol  (cytosol)

13. D-arabinitol:NADP+ oxidoreductase, EC 1.1.1.287
   NADP + D-Lyxitol <=> NADPH + H+ + D-Ribulose  (cytosol)

Subsystem: Pentose and glucuronate interconversions